Glyoxylate and dicarboxylate metabolism in Providencia stuartii MRSN 2154
Subsystem of EMBL GEMs Providencia stuartii MRSN 2154, a genome-scale metabolic model of Providencia stuartii MRSN 2154. It holds 3 reactions and 4 genes.
The model file names no subsystems; reactions are grouped by the subsystem or pathway that their identifiers have in BiGG, VMH, KEGG or MetaCyc, so a group may be only a fragment of its pathway.

- Glycolate + O2 → Glyoxylate + Hydrogen peroxide in the cytosol. Glycolate oxidase (EC 1.1.3.15), encoded by ydiJ.
- Glyoxylate + H2O + NAD+ → 2 H+ + NADH + Oxalate in the cytosol. Glyoxylate oxidase, encoded by VQ573_RS15380 or WP_014658162.1.
- Glycine + H2O + O2 → Glyoxylate + Hydrogen peroxide + Ammonium in the cytosol. Glycine oxidase (EC 1.4.3.19, 1.4.3.3), encoded by VQ573_RS05775.

Genes: VQ573_RS15380, WP_014658162.1, ydiJ, VQ573_RS05775